One subsystem of Citrobacter_portucalensis_Metacyc (JunGeng/Microbiota-D3), a genome-scale metabolic model of Citrobacter portucalensis: 4 reactions and 7 genes.

- 2-phospho-D-glycerate <-> 3-phospho-D-glycerate in the system. 2,3-bisphosphoglycerate-independent phosphoglycerate mutase;2,3-bisphosphoglycerate-dependent phosphoglycerate mutase;cofactor-independent phosphoglycerate mutase (EC 5.4.2.12), encoded by gpmB or WP_057066896.1.
- 2-phospho-D-glycerate <-> phosphoenolpyruvate + H2O in the system. enolase;phosphoglycerate enolase;phosphopyruvate hydratase (EC 4.2.1.11), encoded by eno.
- ADP + phosphoenolpyruvate + H+ -> ATP + pyruvate in the system. pyruvate kinase (EC 2.7.1.40), encoded by pykF or pyk.
- CoA + NAD+ + pyruvate -> acetyl-CoA + CO2 + NADH in the system. pyruvate dehydrogenase, encoded by lpdA or WP_079934992.1.

Genes: gpmB, WP_057066896.1, eno, lpdA, WP_079934992.1, pykF, pyk

Subsystem: photosynthetic 3-hydroxybutanoate biosynthesis (engineered)